Pathway: Ubiquinone and other terpenoid-quinone biosynthesis - Pseudomonas aeruginosa PAO1
KEGG pathway pae00130
Organism: Pseudomonas aeruginosa PAO1 (Prokaryotes > Bacteria > other Gammaproteobacteria > Pseudomonas)
Derived from the reference map by orthology, which does not show that the pathway is active here.
Class: Metabolism > Metabolism of cofactors and vitamins

Ubiquinone (UQ), also called coenzyme Q, and plastoquinone (PQ) are electron carriers in oxidative phosphorylation and photosynthesis, respectively. The quinoid nucleus of ubiquinone is derived from the shikimate pathway; 4-hydroxybenzoate is directly formed from chorismate in bacteria, while it can be formed from either chorismate or tyrosine in yeast. The following biosynthesis of terpenoid moiety involves reactions of prenylation, decarboxylation, and three hydroxylations alternating with three methylations. The order of these reactions are somewhat different between bacteria and yeast. Phylloquinone (vitamin K1), menaquinone (vitamin K2), and tocopherol (vitamin E) are fat-soluble vitamins. Phylloquinone is a compound present in all photosynthetic plants serving as a cofactor for photosystem I-mediated electron transport. Menaquinone is an obligatory component of the electron-transfer pathway in bacteria.

[Ubiquinone biosynthesis, prokaryotes, chorismate (+ polyprenyl-PP) => ubiquinol (module M00117, complete in this genome)]
(1) Chorismate <=> 4-Hydroxybenzoate. 4-Hydroxybenzoate + Pyruvate <=> Chorismate (R01302, EC 4.1.3.40). Catalysed by chorismate lyase: PA5357.
(2) 4-Hydroxybenzoate + all-trans-Polyprenyl diphosphate => 4-Hydroxy-3-polyprenylbenzoate. all-trans-Polyprenyl diphosphate + 4-Hydroxybenzoate <=> 4-Hydroxy-3-polyprenylbenzoate + Diphosphate (R05000, EC 2.5.1.39). Catalysed by 4-hydroxybenzoate polyprenyltransferase: ubiA (PA5358).
(3) 4-Hydroxy-3-polyprenylbenzoate => 2-Polyprenylphenol. 2-Polyprenylphenol + CO2 <=> 4-Hydroxy-3-polyprenylbenzoate (R04985, EC 4.1.1.98). Catalysed by 4-hydroxy-3-polyprenylbenzoate decarboxylase: PA5237; flavin prenyltransferase: PA4019.
(4) 2-Polyprenylphenol => 2-Polyprenyl-6-hydroxyphenol. 2-Polyprenylphenol + NADPH + H+ + Oxygen <=> 2-Polyprenyl-6-hydroxyphenol + NADP+ + H2O (R08768, EC 1.14.13.240). Catalysed by 2-polyprenylphenol 6-hydroxylase: PA5221.
(5) 2-Polyprenyl-6-hydroxyphenol => 2-Polyprenyl-6-methoxyphenol. 2-Polyprenyl-6-hydroxyphenol + S-Adenosyl-L-methionine <=> 2-Polyprenyl-6-methoxyphenol + S-Adenosyl-L-homocysteine (R08769, EC 2.1.1.222). Catalysed by 2-polyprenyl-6-hydroxyphenyl methylase / 3-demethylubiquinone-9 3-methyltransferase: ubiG (PA3171).
(6) 2-Polyprenyl-6-methoxyphenol => 2-Methoxy-6-all-trans-polyprenyl-1,4-benzoquinol. 2-Polyprenyl-6-methoxyphenol + Oxygen <=> 2-Methoxy-6-all-trans-polyprenyl-1,4-benzoquinol + H2O (R12658, EC 1.14.13.-). Catalysed by 2-octaprenyl-6-methoxyphenol hydroxylase: ubiH (PA5223).
(7) 2-Methoxy-6-all-trans-polyprenyl-1,4-benzoquinol => 5-Methoxy-2-methyl-3-(all-trans-polyprenyl)benzene-1,4-diol. S-Adenosyl-L-methionine + 2-Methoxy-6-all-trans-polyprenyl-1,4-benzoquinol <=> S-Adenosyl-L-homocysteine + 5-Methoxy-2-methyl-3-(all-trans-polyprenyl)benzene-1,4-diol (R09737, EC 2.1.1.201). Catalysed by demethylmenaquinone methyltransferase / 2-methoxy-6-polyprenyl-1,4-benzoquinol methylase: ubiE (PA5063).
(8) 5-Methoxy-2-methyl-3-(all-trans-polyprenyl)benzene-1,4-diol => 3-Demethylubiquinol. 5-Methoxy-2-methyl-3-(all-trans-polyprenyl)benzene-1,4-diol + Reduced acceptor + Oxygen <=> 3-Demethylubiquinol + Acceptor + H2O (R12067, EC 1.14.99.60). Catalysed by 3-demethoxyubiquinol 3-hydroxylase: PA0655.
(9) 3-Demethylubiquinol => Ubiquinol. S-Adenosyl-L-methionine + 3-Demethylubiquinol <=> S-Adenosyl-L-homocysteine + Ubiquinol (R12657, EC 2.1.1.64). Catalysed by 2-polyprenyl-6-hydroxyphenyl methylase / 3-demethylubiquinone-9 3-methyltransferase: ubiG.

[Ubiquinone biosynthesis, O2-independent, prokaryotes, chorismate (+ polyprenyl-PP) => ubiquinol (module M00989, complete in this genome)]
(1) Chorismate <=> 4-Hydroxybenzoate. Reaction R01302 (PA5357), as in step 1 of module M00117.
(2) 4-Hydroxybenzoate + all-trans-Polyprenyl diphosphate => 4-Hydroxy-3-polyprenylbenzoate. Reaction R05000 (ubiA), as in step 2 of module M00117.
(3) 4-Hydroxy-3-polyprenylbenzoate => 2-Polyprenylphenol. Reaction R04985 (PA5237, PA4019), as in step 3 of module M00117.
(4) 2-Polyprenylphenol => 2-Polyprenyl-6-hydroxyphenol. 2-Polyprenylphenol + Prephenate + Acceptor <=> 2-Polyprenyl-6-hydroxyphenol + Phenylpyruvate + CO2 + Reduced acceptor (R13439, EC 1.97.1.15). Catalysed by 2-(all-trans-polyprenyl)phenol 6-hydroxylase (prephenate) UbiU: PA3913; 2-(all-trans-polyprenyl)phenol 6-hydroxylase (prephenate) UbiV: PA3912.
(5) 2-Polyprenyl-6-hydroxyphenol => 2-Polyprenyl-6-methoxyphenol. Reaction R08769 (ubiG), as in step 5 of module M00117.
(6) 2-Polyprenyl-6-methoxyphenol => 2-Methoxy-6-all-trans-polyprenyl-1,4-benzoquinol. 2-Polyprenyl-6-methoxyphenol + Prephenate + Acceptor <=> 2-Methoxy-6-all-trans-polyprenyl-1,4-benzoquinol + Phenylpyruvate + CO2 + Reduced acceptor (R13440, EC 1.97.1.15). Catalysed by 2-(all-trans-polyprenyl)phenol 6-hydroxylase (prephenate) UbiU: PA3913; 2-(all-trans-polyprenyl)phenol 6-hydroxylase (prephenate) UbiV: PA3912.
(7) 2-Methoxy-6-all-trans-polyprenyl-1,4-benzoquinol => 5-Methoxy-2-methyl-3-(all-trans-polyprenyl)benzene-1,4-diol. Reaction R09737 (ubiE), as in step 7 of module M00117.
(8) 5-Methoxy-2-methyl-3-(all-trans-polyprenyl)benzene-1,4-diol => 3-Demethylubiquinol. 5-Methoxy-2-methyl-3-(all-trans-polyprenyl)benzene-1,4-diol + Prephenate + Acceptor <=> 3-Demethylubiquinol + Phenylpyruvate + CO2 + Reduced acceptor (R13441, EC 1.97.1.15). Catalysed by 2-(all-trans-polyprenyl)phenol 6-hydroxylase (prephenate) UbiU: PA3913; 2-(all-trans-polyprenyl)phenol 6-hydroxylase (prephenate) UbiV: PA3912.
(9) 3-Demethylubiquinol => Ubiquinol. Reaction R12657 (ubiG), as in step 9 of module M00117.

[Further reactions]
  Chorismate <=> Isochorismate (R01717, EC 5.4.4.2). Catalysed by salicylate biosynthesis isochorismate synthase: pchA (PA4231).
  1,4-Dihydroxy-2-naphthoyl-CoA => 1,4-Dihydroxy-2-naphthoate. 1,4-Dihydroxy-2-naphthoyl-CoA + H2O <=> 1,4-Dihydroxy-2-naphthoate + CoA (R07262, EC 3.1.2.28). Catalysed by 1,4-dihydroxy-2-naphthoyl-CoA hydrolase: PA1618.
  Demethylmenaquinol => Menaquinol. Demethylmenaquinol + S-Adenosyl-L-methionine <=> Menaquinol + S-Adenosyl-L-homocysteine (R09736, EC 2.1.1.163). Catalysed by demethylmenaquinone methyltransferase / 2-methoxy-6-polyprenyl-1,4-benzoquinol methylase: ubiE.
  Phylloquinone => Phylloquinol. Phylloquinone + NADH + H+ <=> Phylloquinol + NAD+ (R03816, EC 1.6.5.2). Catalysed by NAD(P)H dehydrogenase (quinone): PA0853, PA1224, PA1225, PA4975; NAD(P)H dehydrogenase (quinone): wrbA (PA0949).
  Links 2-Polyprenyl-3-methyl-6-methoxy-1,4-benzoquinone and 2-Polyprenyl-3-methyl-5-hydroxy-6-methoxy-1,4-benzoquinone. 2-Polyprenyl-3-methyl-6-methoxy-1,4-benzoquinone + Reduced acceptor + Oxygen <=> 2-Polyprenyl-3-methyl-5-hydroxy-6-methoxy-1,4-benzoquinone + Acceptor + H2O (R08775, EC 1.14.13.-). Catalysed by 3-demethoxyubiquinol 3-hydroxylase: PA0655.
  Menaquinone => Menaquinol. Menaquinone + H+ + NADH <=> Menaquinol + NAD+ (R02964, EC 1.6.5.2). Catalysed by NAD(P)H dehydrogenase (quinone): PA0853, PA1224, PA1225, PA4975; NAD(P)H dehydrogenase (quinone): wrbA.
  3-(4-Hydroxyphenyl)pyruvate => Homogentisate. 3-(4-Hydroxyphenyl)pyruvate + Oxygen <=> Homogentisate + CO2 (R02521, EC 1.13.11.27). Catalysed by 4-hydroxyphenylpyruvate dioxygenase: hpd (PA0865).
  4-Hydroxybenzoyl-CoA => 4-Hydroxybenzoate. 4-Hydroxybenzoyl-CoA + H2O <=> 4-Hydroxybenzoate + CoA (R01301, EC 3.1.2.23). Catalysed by 4-hydroxybenzoyl-CoA thioesterase: PA0968.
  2-Polyprenyl-6-methoxyphenol + Oxygen <=> 2-Polyprenyl-6-methoxy-1,4-benzoquinone + H2O (R08773, EC 1.14.13.-). Catalysed by 2-octaprenyl-6-methoxyphenol hydroxylase: ubiH.
  2-Polyprenyl-6-methoxy-1,4-benzoquinone + S-Adenosyl-L-methionine <=> 2-Polyprenyl-3-methyl-6-methoxy-1,4-benzoquinone + S-Adenosyl-L-homocysteine (R08774). Catalysed by demethylmenaquinone methyltransferase / 2-methoxy-6-polyprenyl-1,4-benzoquinol methylase: ubiE.

[Other genes on the map]
  PA3911: hypothetical protein [K24843]

[Compounds on the reference map, across all species]
L-Tyrosine; 4-Hydroxybenzoate; p-Coumaroyl-CoA; Chorismate; Geranyl diphosphate; Geranylgeranyl diphosphate; Ubiquinol; Ubiquinone; trans-Cinnamate; Homogentisate; 4-Coumarate; Menaquinone; Isochorismate; 3-(4-Hydroxyphenyl)pyruvate; Phylloquinone; alpha-Tocopherol; gamma-Tocopherol; 2-Succinylbenzoate; 4-Hydroxybenzoyl-CoA; 2-Succinylbenzoyl-CoA; Phylloquinol; 1,4-Dihydroxy-2-naphthoate; (R)-3-(4-Hydroxyphenyl)lactate; 4-(beta-D-Glucosyloxy)benzoate; all-trans-Nonaprenyl diphosphate; Phytyl diphosphate; 2-Polyprenylphenol; (1R,6R)-6-Hydroxy-2-succinylcyclohexa-2,4-diene-1-carboxylate; Menaquinol; all-trans-Polyprenyl diphosphate; 4-Hydroxy-3-polyprenylbenzoate; Vitamin K1 epoxide; Spirodilactone; Geranylhydroquinone; 2-Phytyl-1,4-naphthoquinone; delta-Tocopherol; beta-Tocopherol; alpha-Tocotrienol; beta-Tocotrienol; gamma-Tocotrienol; delta-Tocotrienol; 1,4-Dihydroxy-2-naphthoyl-CoA; 2-Methyl-6-phytylquinol; 2,3-Dimethyl-5-phytylquinol; 2-Succinyl-5-enolpyruvyl-6-hydroxy-3-cyclohexene-1-carboxylate; Plastoquinol-9; Futalosine; Dehypoxanthine futalosine; Cyclic dehypoxanthine futalosine; 1,4-Dihydroxy-6-naphthoate; Shikonin; 2-Polyprenyl-6-hydroxyphenol; 2-Polyprenyl-6-methoxyphenol; 3,4-Dihydroxy-5-polyprenylbenzoate; 3-Methoxy-4-hydroxy-5-polyprenylbenzoate; 2-Polyprenyl-3-methyl-6-methoxy-1,4-benzoquinone; 2-Polyprenyl-3-methyl-5-hydroxy-6-methoxy-1,4-benzoquinone; 2-Methyl-6-solanyl-1,4-benzoquinol; Geranyl-hydroxybenzoate; 3''-Hydroxy-geranylhydroquinone; Deoxyshikonin; Dihydroechinofuran; Dihydroshikonofuran; Demethylmenaquinol; 2-Methoxy-6-all-trans-polyprenyl-1,4-benzoquinol; 5-Methoxy-2-methyl-3-(all-trans-polyprenyl)benzene-1,4-diol; 2,3-Epoxymenaquinone; 6-Geranylgeranyl-2-methylbenzene-1,4-diol; 6-Geranylgeranyl-2,3-dimethylbenzene-1,4-diol; 3-[(1-Carboxyvinyl)oxy]benzoate; 6-Amino-6-deoxyfutalosine; Demethylphylloquinol; 3-Demethylubiquinol; 2-Carboxy-1,4-naphthoquinone

[Modules complete in this genome]
  Ubiquinone biosynthesis, prokaryotes, chorismate (+ polyprenyl-PP) => ubiquinol (M00117)
  Ubiquinone biosynthesis, O2-independent, prokaryotes, chorismate (+ polyprenyl-PP) => ubiquinol (M00989)

[Related pathways]
  Oxidative phosphorylation; Phenylalanine, tyrosine and tryptophan biosynthesis; Terpenoid backbone biosynthesis

[References]
  Ward MJ et al. A derivative of the menaquinone precursor 1,4-dihydroxy-2-naphthoate is involved in the reductive transformation of carbon tetrachloride by aerobically grown Shewanella oneidensis MR-1. Appl Microbiol Biotechnol 63:571-7 (2004) doi:10.1007/s00253-003-1407-3
  Monzingo AF et al. The X-ray structure of Escherichia coli RraA (MenG), A protein inhibitor of RNA processing. J Mol Biol 332:1015-24 (2003) doi:10.1016/S0022-2836(03)00970-7
  Johnson TW et al. Recruitment of a foreign quinone into the A1 site of photosystem I. In vivo replacement of plastoquinone-9 by media-supplemented naphthoquinones in phylloquinone biosynthetic pathway mutants of Synechocystis sp. PCC 6803. J Biol Chem 276:39512-21 (2001) doi:10.1074/jbc.M104040200
  Wade Johnson T et al. The menD and menE homologs code for 2-succinyl-6-hydroxyl-2,4-cyclohexadiene-1-carboxylate synthase and O-succinylbenzoic acid-CoA synthase in the phylloquinone biosynthetic pathway of Synechocystis sp. PCC 6803. Biochim Biophys Acta 1557:67-76 (2003) doi:10.1016/S0005-2728(02)00396-1
  Gin P et al. The Saccharomyces cerevisiae COQ6 gene encodes a mitochondrial flavin-dependent monooxygenase required for coenzyme Q biosynthesis. J Biol Chem 278:25308-16 (2003) doi:10.1074/jbc.M303234200
  Jiang M et al. Identification and Characterization of (1R,6R)-2-Succinyl-6-hydroxy-2,4-cyclohexadiene-1-carboxylate Synthase in the Menaquinone Biosynthesis of Escherichia coli. Biochemistry 47:3426-34 (2008) doi:10.1021/bi7023755
  Jiang M et al. Menaquinone biosynthesis in Escherichia coli: identification of 2-succinyl-5-enolpyruvyl-6-hydroxy-3-cyclohexene-1-carboxylate as a novel intermediate and re-evaluation of MenD activity. Biochemistry 46:10979-89 (2007) doi:10.1021/bi700810x
  Jiang M et al. Determination of the stereochemistry of 2-succinyl-5-enolpyruvyl-6-hydroxy-3- cyclohexene-1-carboxylate, a key intermediate in menaquinone biosynthesis. Org Lett 9:4765-7 (2007) doi:10.1021/ol702126m
  Hiratsuka T et al. An alternative menaquinone biosynthetic pathway operating in microorganisms. Science 321:1670-3 (2008) doi:10.1126/science.1160446
  Loscher R and Heide L. Biosynthesis of p-Hydroxybenzoate from p-Coumarate and p-Coumaroyl-Coenzyme A in Cell-Free Extracts of Lithospermum erythrorhizon Cell Cultures. Plant Physiol 106:271-279 (1994) doi:10.1104/pp.106.1.271
  Meganathan R. Ubiquinone biosynthesis in microorganisms. FEMS Microbiol Lett 203:131-9 (2001) doi:10.1111/j.1574-6968.2001.tb10831.x
  Cheng Z et al. Highly divergent methyltransferases catalyze a conserved reaction in tocopherol and plastoquinone synthesis in cyanobacteria and photosynthetic eukaryotes. Plant Cell 15:2343-56 (2003) doi:10.1105/tpc.013656
  Sadre R et al. Characterization of homogentisate prenyltransferases involved in plastoquinone-9 and tocochromanol biosynthesis. FEBS Lett 580:5357-62 (2006) doi:10.1016/j.febslet.2006.09.002
  Hofius D and Sonnewald U. Vitamin E biosynthesis: biochemistry meets cell biology. Trends Plant Sci 8:6-8 (2003) doi:10.1016/S1360-1385(02)00002-X
  Kawamukai M. Biosynthesis, bioproduction and novel roles of ubiquinone. J Biosci Bioeng 94:511-7 (2002) doi:10.1016/S1389-1723(02)80188-8
  Tie JK et al. Functional study of the vitamin K cycle in mammalian cells. Blood 117:2967-74 (2011) doi:10.1182/blood-2010-08-304303
  Zhou L et al. The diffusible factor synthase XanB2 is a bifunctional chorismatase that links the shikimate pathway to ubiquinone and xanthomonadins biosynthetic pathways. Mol Microbiol 87:80-93 (2013) doi:10.1111/mmi.12084
